AGORA2 Kytococcus sedentarius DSM 20547: NAD metabolism
Organism: Kytococcus sedentarius DSM 20547
17 reactions and 16 genes.
Reactions are grouped by the subsystem they have in other AGORA2 strains.

- L-aspartate + H2O + O2 → Hydrogen peroxide + Ammonium + Oxaloacetate in the cytoplasm. L-aspartate oxidase (EC 1.4.3.16), encoded by g.1725.peg.1629.
- L-aspartate + O2 → Hydrogen peroxide + H+ + Iminoaspartate in the cytoplasm. L-aspartate oxidase (EC 1.4.3.16), encoded by 478801.5.2242.peg.
- Dihydroxyacetone phosphate + Iminoaspartate → 2 H2O + phosphate + quinolinate(2-) in the cytoplasm. quinolinate synthase (EC 4.1.99.-), encoded by 478801.5.2243.peg.
- 2 H+ + 5-Phospho-alpha-D-ribose 1-diphosphate + quinolinate(2-) → CO2 + Nicotinate D-ribonucleotide + Diphosphate in the cytoplasm. Nicotinate-Nucleotide Diphosphorylase (Carboxylating) (EC 2.4.2.19), encoded by 478801.5.2241.peg.
- ATP + H+ + Nicotinate D-ribonucleotide → Deamino-NAD+ + Diphosphate in the cytoplasm. Nicotinate-Nucleotide Adenylyltransferase (EC 2.7.7.1, 2.7.7.18), encoded by 478801.5.1101.peg.
- ATP + Deamino-NAD+ + Ammonium → AMP + H+ + NAD+ + Diphosphate in the cytoplasm. NAD synthase (nh3) (EC 6.3.1.5, 6.3.5.1), encoded by 478801.5.297.peg.
- 5,6-Dimethylbenzimidazole + Nicotinate D-ribonucleotide → N1-(5-Phospho-alpha-D-ribosyl)-5,6-dimethylbenzimidazole + H+ + Nicotinate in the cytoplasm. Nicotinate-nucleotide dimethylbenzimidazole phosphoribosyltransferase (EC 2.4.2.21), no gene assigned.
- H+ + Nicotinate + 5-Phospho-alpha-D-ribose 1-diphosphate → Nicotinate D-ribonucleotide + Diphosphate in the cytoplasm. NAPRTase (EC 2.4.2.11), encoded by g.1725.peg.247.
- H2O + Nicotinate D-ribonucleotide → Nicotinate D-ribonucleoside + phosphate in the cytoplasm. Nicotinate D-Ribonucleotide Phosphohydrolase (EC 3.1.3.-, 3.1.3.5), encoded by g.1725.peg.2591.
- H+ + Nicotinate + alpha-D-Ribose 1-phosphate ⇌ Nicotinate D-ribonucleoside + phosphate in the cytoplasm. nucleotide phosphatase (EC 2.4.2.1), encoded by g.1725.peg.2215 or g.1725.peg.901.
- L-aspartate + FMN → Reduced FMN + H+ + Iminoaspartate in the cytoplasm. L-aspartate oxidase (EC 1.4.3.16), encoded by 478801.4.peg.85.
- ATP + NAD+ → ADP + H+ + NADP+ in the cytoplasm. NAD Kinase (EC 2.7.1.23), encoded by g.1725.peg.589.
- dTTP + NAD+ → dTDP + H+ + NADP+ in the cytoplasm. NAD kinase (dTTP) (EC 2.7.1.23), encoded by g.1725.peg.589.
- ATP + H+ + NMN → NAD+ + Diphosphate in the cytoplasm. nicotinamide-nucleotide adenylyltransferase (EC 2.7.7.1, 2.7.7.18), encoded by g.1725.peg.2034 or g.1725.peg.914.
- ADP + H+ + NMN → ATP + N-Ribosylnicotinamide in the cytoplasm. NMN phosphatase (EC 3.1.3.2), encoded by g.1725.peg.78.
- phosphate + N-Ribosylnicotinamide ⇌ H+ + Nicotinamide + alpha-D-Ribose 1-phosphate in the cytoplasm. Purine-Nucleoside Phosphorylase (EC 2.4.2.-, 2.4.2.1), encoded by g.1725.peg.901 or g.1725.peg.2215.
- H2O + Nicotinamide → Nicotinate + Ammonium in the cytoplasm. nicotinamidase (EC 3.5.1.19), encoded by g.1725.peg.226.